ZS_bin_12_pep (JianfengLiu1/Biohydrogen_GEMs_iMeta): Nucleotides
Organism: an organism or community that the file does not name
3 reactions and 3 genes.
The model file names no subsystems; reactions are grouped by the subsystem or pathway that their identifiers have in BiGG, VMH, KEGG or MetaCyc, so a group may be only a fragment of its pathway.

1. Adenylate kinase (d form) (ADKd)
   DAMP + DATP <-> 2 DADP  (cytosol)
   Genes: ZS_bin_12_GM000715
   MetaNetX MNXR95454

2. ADPglucose diphosphatase (ADPGLC), EC 3.6.1.13, 3.6.1.21, 3.6.1.9
   ADPglucose + H2O -> AMP + D-Glucose 1-phosphate + 2 H+  (cytosol)
   KEGG R00951; MetaNetX MNXR95478

3. Sulfate adenylyltransferase (SADT), EC 2.7.7.4
   ATP + H+ + Sulfate -> Adenosine 5'-phosphosulfate + Diphosphate  (cytosol)
   Genes: ZS_bin_12_GM000454 or ZS_bin_12_GM000455 or (ZS_bin_12_GM000454 and ZS_bin_12_GM000455)
   Rhea 18133, 18134; KEGG R00529; MetaNetX MNXR104240

Genes: ZS_bin_12_GM000715, ZS_bin_12_GM000454, ZS_bin_12_GM000455